Path2Models BMID000000141421: Penicillin and cephalosporin biosynthesis
Organism: Bacillus cereus (strain ATCC 10987)
2 reactions and 3 genes.
The model assigns no subsystems; reactions are grouped by the KEGG pathway of their KEGG reaction, so a group may be only a fragment of its pathway. Arrows are two-way because the pipeline did not curate directions.

reaction | equation | compartment | EC | gene rule | PMID
MNXR56509_i: Penicillin amidohydrolase | H2O + penicillin ⇌ 6-aminopenicillanic acid zwitterion + fatty acid anion | intracellular | 3.5.1.11 | BCE_3292 | -
MNXR60099_i: Penicillin hydrolase | H2O + penicillin ⇌ penicilloic acid | intracellular | 3.5.2.6 | BCE_2539 or BCE_3452 | -

Genes: BCE_3292, BCE_2539, BCE_3452